One subsystem of Lactobacillus plantarum strain 299v (Tjmoutinho/Lactobacillus), a genome-scale metabolic model of Lactiplantibacillus plantarum: 3 reactions and 2 genes.
The model file names no subsystems; reactions are grouped by the subsystem or pathway that their identifiers have in BiGG, VMH, KEGG or MetaCyc, so a group may be only a fragment of its pathway.

reaction | equation | compartment | EC | gene rule | PMID
Acylamide aminohydrolase | H2O + Benzamide => NH3 + Benzoate | cytosol | 3.5.1.4 | 1590_._349_._peg_._2025 | -
rxn03721 | H2O + DNTP <=> H+ + PNP + DETP | cytosol | 3.1.8.1 | 1590_._349_._peg_._1153 | -
rxn03837 | H2O + Paraoxon <=> H+ + PNP + Diethylphosphoric acid | cytosol | 3.1.8.1 | 1590_._349_._peg_._1153 | -

Subsystem: Aminobenzoate degradation